A KEGG organism pathway
Organism: Bacillus thuringiensis Al Hakam (Prokaryotes > Bacteria > Bacilli > Bacillus)
Derived from the reference map by orthology, which does not show that the pathway is active here.

Reaction sequence 1
(1) D-Glucose 1-phosphate => dTDP-glucose. dTTP + D-Glucose 1-phosphate <=> Diphosphate + dTDP-glucose (R02328, EC 2.7.7.24). Catalysed by glucose-1-phosphate thymidylyltransferase: rfbA (BALH_1075).
(2) dTDP-glucose => dTDP-4-oxo-6-deoxy-D-glucose. dTDP-glucose <=> dTDP-4-oxo-6-deoxy-D-glucose + H2O (R06513, EC 4.2.1.46). Catalysed by dTDP-glucose 4,6-dehydratase: rfbB (BALH_1077).
(3) dTDP-4-oxo-6-deoxy-D-glucose <=> dTDP-4-dehydro-beta-L-rhamnose (R06514, EC 5.1.3.13). Catalysed by dTDP-4-dehydrorhamnose 3,5-epimerase: BALH_1076.
(4) dTDP-4-dehydro-beta-L-rhamnose => dTDP-L-rhamnose. dTDP-L-rhamnose + NADP+ <=> dTDP-4-dehydro-beta-L-rhamnose + NADPH + H+ (R02777, EC 1.1.1.133). Catalysed by dTDP-4-dehydrorhamnose reductase: BALH_1079.

Further reactions
* D-Glucose 1-phosphate <=> D-Glucose 6-phosphate (R08639, EC 5.4.2.2). Catalysed by phosphoglucomutase: manB (BALH_4459).
* 1D-myo-Inositol 3-phosphate => myo-Inositol. 1D-myo-Inositol 3-phosphate + H2O <=> myo-Inositol + Orthophosphate (R01187, EC 3.1.3.25). Catalysed by myo-inositol-1(or 4)-monophosphatase: BALH_3584.
* myo-Inositol => 2,4,6/3,5-Pentahydroxycyclohexanone. myo-Inositol + NAD+ <=> 2,4,6/3,5-Pentahydroxycyclohexanone + NADH + H+ (R01183, EC 1.1.1.18). Catalysed by myo-inositol 2-dehydrogenase / D-chiro-inositol 1-dehydrogenase: BALH_2257.
* D-Glucose => D-Glucose 6-phosphate. ATP + D-Glucose <=> ADP + D-Glucose 6-phosphate (R00299, EC 2.7.1.2). Catalysed by glucokinase: glcK (BALH_3857).

Compounds on the reference map, across all species
D-Glucose; D-Glucose 6-phosphate; D-Glucose 1-phosphate; myo-Inositol; Streptomycin; dTDP-4-dehydro-beta-L-rhamnose; 2,4,6/3,5-Pentahydroxycyclohexanone; dTDP-glucose; Streptidine 6-phosphate; Streptomycin 6-phosphate; 1-Amino-1-deoxy-scyllo-inositol; Dihydrostreptomycin 6-phosphate; 1-Amino-1-deoxy-scyllo-inositol 4-phosphate; 1-Guanidino-1-deoxy-scyllo-inositol 4-phosphate; 1D-1-Guanidino-3-amino-1,3-dideoxy-scyllo-inositol; dTDP-L-rhamnose; dTDP-L-dihydrostreptose; 1D-myo-Inositol 3-phosphate; 1-Guanidino-1-deoxy-scyllo-inositol; 1D-1-Guanidino-1-deoxy-3-dehydro-scyllo-inositol; O-(1->4)-alpha-L-Dihydrostreptosyl-streptidine 6-phosphate; NDP-N-methyl-L-glucosamine; N1-Amidinostreptamine 6-phosphate; dTDP-4-oxo-6-deoxy-D-glucose

This pathway is Streptomycin biosynthesis - Bacillus thuringiensis Al Hakam.
KEGG pathway btl00521
Class: Metabolism > Biosynthesis of other secondary metabolites

Streptomycin is an aminocyclitol-aminoglycoside antibiotic produced by Streptomyces griseus. Streptomycin consists of aminocyclitol (streptidine), 6-deoxyhexose (streptose), and N-methyl-L-glucosamine moieties, which are formed by independent biosynthetic pathways. All of the moieties are derived from D-glucose. The streptidine moiety is synthesized via myo-inositol, which is then oxidized at C-1 and transaminated to give scyllo-inosamine. After phosphorylation, the compound is transamidinated by arginine. The same procedure is repeated at the C-3 position. The streptose moiety is made from D-glucose via a dTDP-glucose pathway. The exact biosynthetic route for the N-methyl-L-glucosamine moiety is unknown, though the biosynthetic gene cluster have been proposed.

Modules complete in this genome
* dTDP-L-Rha biosynthesis, Glc-1P => dTDP-L-Rha (M00793)

Related pathways
* Polyketide sugar unit biosynthesis
